One subsystem of AGORA2 Helicobacter pylori HP260BFii, a genome-scale metabolic model of Helicobacter pylori HP260BFii, version 2.01: 11 reactions and 6 genes.
Reactions are grouped by the subsystem they have in other AGORA2 strains.

- 2-Deoxy-5-hydroxymethylcytidine-5-diphosphate + ATP ⇌ 2-Deoxy-5-hydroxymethylcytidine-5-triphosphate + ADP in the cytoplasm. ATP:2-deoxy-5-hydroxymethylcytidine-5-diphosphate phosphotransferase, encoded by WP_001930531.1.
- dUTP + Water → dUMP + proton + Diphosphate in the cytoplasm. DUTP Diphosphatase (EC 3.6.1.-, 3.6.1.23, 3.6.1.9), encoded by HMPREF1451_RS09775.
- dUMP + Water → Deoxyuridine + hydrogenphosphate in the cytoplasm. 5-Nucleotidase (dUMP) (EC 3.1.3.5, 3.1.3.89), encoded by WP_001954536.1 or HMPREF1451_RS06410.
- Water + UMP → hydrogenphosphate + Uridine in the cytoplasm. 5-Nucleotidase (UMP) (EC 3.1.3.5), encoded by WP_001954536.1.
- dCMP + Water → Deoxycytidine + hydrogenphosphate in the cytoplasm. 5-Nucleotidase (dCMP) (EC 3.1.3.5, 3.1.3.89), encoded by WP_001954536.1.
- Deoxycytidine + Water + proton → Deoxyuridine + Ammonium in the cytoplasm. Deoxycytidine Deaminase (EC 3.5.4.5), encoded by HMPREF1451_RS05785.
- CMP + Water → Cytidine + hydrogenphosphate in the cytoplasm. 5-Nucleotidase (CMP) (EC 3.1.3.5, 3.1.3.91), encoded by WP_001954536.1.
- Cytidine + Water + proton → Ammonium + Uridine in the cytoplasm. Cytidine Deaminase (EC 3.5.4.5), encoded by HMPREF1451_RS05785.
- dTMP + Water → hydrogenphosphate + Thymidine in the cytoplasm. 5-Nucleotidase (dTMP) (EC 3.1.3.35, 3.1.3.5, 3.1.3.89), encoded by WP_001954536.1.
- 5,6-dihydrouracil + Nicotinamide adenine dinucleotide → proton + Nicotinamide adenine dinucleotide - reduced + uracil in the cytoplasm. 5, 6-Dihydrouracil:NAD+ Oxidoreductase (EC 1.3.1.1), encoded by WP_001954080.1.
- proton + Nicotinamide adenine dinucleotide - reduced + Thymine → 5,6-dihydrothymine + Nicotinamide adenine dinucleotide in the cytoplasm. 5, 6-Dihydrothymine:NAD+ Oxidoreductase (EC 1.3.1.1), encoded by WP_001954080.1.

Genes: WP_001930531.1, HMPREF1451_RS05785, HMPREF1451_RS09775, WP_001954536.1, HMPREF1451_RS06410, WP_001954080.1

Subsystem: Pyrimidine catabolism